Oscillatoria-nigro-viridis (paromita98/RECONSTRUCTION-OF-GENOME-SCALE-METABOLIC-MODEL): p-cymene degradation to p-cumate
Organism: an organism or community that the file does not name
5 reactions and 3 genes.

1. Benzaldehyde:NAD+ oxidoreductase, EC 1.2.1.29
   H2O + NAD + Benzaldehyde ⇌ 2 H+ + NADH + Benzoate  (cytosol)
   Genes: NC_019729_1_3263756_3262269

2. Gentisate aldehyde:NAD+ oxidoreductase, EC 1.2.1.29
   H2O + NAD + Gentisate aldehyde ⇌ 2 H+ + NADH + Gentisate  (cytosol)
   Genes: NC_019729_1_3263756_3262269

3. 4-Hydroxyphenylacetaldehyde:NAD+ oxidoreductase, EC 1.2.1.29
   H2O + NAD + 4-Hydroxyphenylacetaldehyde ⇌ 2 H+ + NADH + 4-Hydroxyphenylacetate  (cytosol)
   Genes: NC_019729_1_3263756_3262269

4. 3,4-Dihydroxyphenylacetaldehyde:NAD+ oxidoreductase, EC 1.2.1.3, 1.1.1.70
   H2O + NAD + Protocatechuatealdehyde ⇌ 2 H+ + NADH + Homoprotocatechuate  (cytosol)
   Genes: NC_019729_1_3263756_3262269 or NC_019729_1_6496397_6495135 or NC_019729_1_976207_977715

5. p-cumic aldehyde:NAD+ oxidoreductase, EC 1.2.1.29
   H2O + NAD + Cuminaldehyde ⇌ 2 H+ + NADH + p-Cumate  (cytosol)
   Genes: NC_019729_1_3263756_3262269